Carbon fixation in photosynthetic organisms in Bordetella bronchiseptica 253
Subsystem of Path2Models BMID000000142788, a genome-scale metabolic model of Bordetella bronchiseptica 253. It holds 20 reactions and 20 genes.
The model assigns no subsystems; reactions are grouped by the KEGG pathway of their KEGG reaction, so a group may be only a fragment of its pathway. Arrows are two-way because the pipeline did not curate directions.

1. D-fructose-1,6-bisphosphate D-glyceraldehyde-3-phosphate-lyase (glycerone-phosphate-forming) (MNXR2184_i), EC 4.1.2.13
   D-fructofuranose 1,6-bisphosphate(4-) ⇌ D-glyceraldehyde 3-phosphate + glycerone phosphate  (intracellular)
   Genes: BN112_2051
   KEGG R01068, R01070

2. D-glyceraldehyde-3-phosphate:NAD+ oxidoreductase (phosphorylating) (MNXR2549_i), EC 1.2.1.12, 1.2.1.13, 1.2.1.59
   H(+) + NADH(2-) + 3-phosphonato-D-glyceroyl phosphate(4-) ⇌ D-glyceraldehyde 3-phosphate + NAD(+) + phosphate  (intracellular)
   Genes: BN112_2078
   KEGG R01061

3. D-glyceraldehyde-3-phosphate aldose-ketose-isomerase (MNXR5115_i), EC 5.3.1.1
   glycerone phosphate ⇌ D-glyceraldehyde 3-phosphate  (intracellular)
   Genes: BN112_4539
   KEGG R01015

4. Sedoheptulose-7-phosphate:D-glyceraldehyde-3-phosphate glycolaldehyde transferase (MNXR56324_i), EC 2.2.1.1
   sedoheptulose 7-phosphate(2-) + D-glyceraldehyde 3-phosphate ⇌ D-xylulose 5-phosphate(2-) + D-ribose 5-phosphate  (intracellular)
   Genes: BN112_2079
   KEGG R01641

5. D-ribose-5-phosphate aldose-ketose-isomerase (MNXR55894_i), EC 5.3.1.20, 5.3.1.6
   D-ribulose 5-phosphate(2-) ⇌ D-ribose 5-phosphate  (intracellular)
   Genes: BN112_1211
   KEGG R01056

6. D-Ribulose-5-phosphate 3-epimerase (MNXR4653_i), EC 5.1.3.1
   D-xylulose 5-phosphate(2-) ⇌ D-ribulose 5-phosphate(2-)  (intracellular)
   Genes: BN112_3799
   KEGG R01529

7. D-Fructose 6-phosphate:D-glyceraldehyde-3-phosphate glycolaldehyde transferase (MNXR35646_i), EC 2.2.1.1
   D-xylulose 5-phosphate(2-) + D-erythrose 4-phosphate(2-) ⇌ D-glyceraldehyde 3-phosphate + beta-D-fructofuranose 6-phosphate(2-)  (intracellular)
   Genes: BN112_2079
   KEGG R01067, R01830

8. D-glyceraldehyde-3-phosphate:NADP+ oxidoreductase (phosphorylating) (MNXR2550_i), EC 1.2.1.13, 1.2.1.59
   H(+) + 3-phosphonato-D-glyceroyl phosphate(4-) + NADPH ⇌ NADP(+) + D-glyceraldehyde 3-phosphate + phosphate  (intracellular)
   Genes: BN112_2078
   KEGG R01063

9. (S)-Malate:NADP+ oxidoreductase(oxaloacetate-decarboxylating) (MNXR3471_i), EC 1.1.1.38, 1.1.1.39, 1.1.1.40, 4.1.1.3
   CO(2) + pyruvate + NADPH ⇌ NADP(+) + (S)-malate  (intracellular)
   Genes: BN112_2083 or BN112_2517 or BN112_4743
   KEGG R00216

10. (S)-malate:NAD+ oxidoreductase (MNXR3464_i), EC 1.1.1.299, 1.1.1.37, 1.1.1.38
   H(+) + NADH(2-) + oxaloacetate ⇌ NAD(+) + (S)-malate  (intracellular)
   Genes: BN112_4732
   KEGG R00342

11. (S)-malate:NAD+ oxidoreductase (decarboxylating) (MNXR3470_i), EC 1.1.1.38, 1.1.1.39, 1.1.1.40, 4.1.1.3
   NAD(+) + (S)-malate ⇌ NADH(2-) + CO(2) + pyruvate  (intracellular)
   Genes: BN112_2083 or BN112_2517 or BN112_4743
   KEGG R00214

12. phosphate:oxaloacetate carboxy-lyase (adding phosphate;phosphoenolpyruvate-forming) (MNXR4381_i), EC 4.1.1.31
   H(+) + oxaloacetate + phosphate ⇌ CO(2) + H2O + phosphoenolpyruvate  (intracellular)
   Genes: BN112_2993 or BN112_0259
   KEGG R00345

13. 3-phospho-D-glycerate carboxy-lyase (dimerizing; D-ribulose-1,5-bisphosphate-forming) (MNXR4589_i), EC 4.1.1.39
   2 H(+) + 2 3-phospho-D-glycerate ⇌ D-ribulose 1,5-bisphosphate(4-) + CO(2) + H2O  (intracellular)
   Genes: BN112_2412
   KEGG R00024

14. ATP:oxaloacetate carboxy-lyase (transphosphorylating;phosphoenolpyruvate-forming) (MNXR4383_i), EC 4.1.1.49
   CO(2) + ADP + phosphoenolpyruvate ⇌ ATP + oxaloacetate  (intracellular)
   Genes: BN112_0259 or BN112_2993
   KEGG R00341

15. L-Aspartate:2-oxoglutarate aminotransferase (MNXR32641_i), EC 2.6.1.1
   oxaloacetate + L-glutamate ⇌ 2-oxoglutarate + L-aspartate(1-)  (intracellular)
   Genes: BN112_1109 or BN112_2402 or BN112_3700 or BN112_4794
   KEGG R00355

16. L-Alanine:2-oxoglutarate aminotransferase (MNXR32635_i), EC 2.6.1.2
   pyruvate + L-glutamate ⇌ 2-oxoglutarate + L-alanine zwitterion  (intracellular)
   Genes: BN112_3752 or BN112_1109 or BN112_2402 or BN112_3700 or BN112_4794
   KEGG R00258

17. (S)-malate:NADP+ oxidoreductase (MNXR3468_i), EC 1.1.1.299, 1.1.1.82
   H(+) + oxaloacetate + NADPH ⇌ NADP(+) + (S)-malate  (intracellular)
   Genes: BN112_4732
   KEGG R00343

18. D-Fructose-1,6-bisphosphate 1-phosphohydrolase (MNXR39683_i), EC 3.1.3.11
   H2O + D-fructofuranose 1,6-bisphosphate(4-) ⇌ beta-D-fructofuranose 6-phosphate(2-) + phosphate  (intracellular)
   Genes: BN112_1586
   KEGG R00762, R04780

19. Sedoheptulose 1,7-bisphosphate D-glyceraldehyde-3-phosphate-lyase (MNXR2186_i), EC 4.1.2.-, 4.1.2.13
   D-erythrose 4-phosphate(2-) + glycerone phosphate ⇌ sedoheptulose 1,7-bisphosphate(4-)  (intracellular)
   Genes: BN112_2051
   KEGG R01829

20. ATP:3-phospho-D-glycerate 1-phosphotransferase (MNXR4189_i), EC 2.7.2.3
   3-phosphonato-D-glyceroyl phosphate(4-) + ADP ⇌ 3-phospho-D-glycerate + ATP  (intracellular)
   Genes: BN112_2077
   KEGG R01512

Genes: BN112_2051, BN112_2078, BN112_4539, BN112_1586, BN112_2077, BN112_4732, BN112_2079, BN112_1211, BN112_3799, BN112_1109, BN112_2402, BN112_3700, BN112_4794, BN112_2993, BN112_0259, BN112_2083, BN112_2517, BN112_4743, BN112_2412, BN112_3752